Glycerolipid metabolism in Faecalimonas nexilis
Subsystem of 29361.42 (emmamglass/ProbioticsAndWomensHealth), a genome-scale metabolic model of Faecalimonas nexilis. It holds 9 reactions and 16 genes.
The model file names no subsystems; reactions are grouped by the subsystem or pathway that their identifiers have in BiGG, VMH, KEGG or MetaCyc, so a group may be only a fragment of its pathway.
Identifiers like ppsc:EHS13_21335 are KEGG genes, often of other species, which seem to stand in for this genome's matching genes.

1. Digalactosyl-diacylglycerol galactohydrolase (rxn15469_c), EC 3.2.1.22
   2,3-Di-O-acyl-1-O-(6-O-alpha-D-galactosyl-beta-D-galactosyl)-D- glycerol + H2O <-> MGDG + alpha-D-Galactose  (cytosol)
   Genes: ppsc:EHS13_21335 or rto:RTO_02770 or pjd:Pjdr2_3202

2. D-Glyceraldehyde:Nad+ Oxidoreductase (rxn32139_c), EC 1.2.1.3
   D-Glyceraldehyde + H2O + NAD -> Glycerate + NADH + 2 H+  (cytosol)
   Genes: rum:CK1_37570

3. Monoacylglycerol Acylhydrolase (rxn15667_c), EC 3.1.1.23, 3.1.1.79
   Glyceride + H2O <-> Carboxylic acid + H+ + Glycerol  (cytosol)
   Genes: det:DET0149 or rhw:BFN03_00240

4. ATP:glycerol 3-phosphotransferase (rxn00615_c), EC 2.7.1.30
   ATP + Glycerol <-> ADP + H+ + Glycerol-3-phosphate  (cytosol)
   Genes: bprs:CK3_07990

5. Sn-Glycerol-3-Phosphate Phosphohydrolase (rxn00610_c), EC 3.1.3.21
   Glycerol-3-phosphate + H2O -> Glycerol + Phosphate  (cytosol)
   Genes: vpn:A21D_00453

6. ATP:1,2-diacylglycerol 3-phosphotransferase (rxn06139_c), EC 2.7.1.107
   1,2-Diacyl-sn-glycerol + ATP <-> 1,2-diacyl-sn-glycerol 3-phosphate + ADP + H+  (cytosol)
   Genes: csci:HDCHBGLK_00663 or bon:A361_22595 or bcn:Bcen_1660 or apr:Apre_0330

7. Diglucosyl diacylglycerol synthase (rxn06671_c), EC 2.4.1.-, 2.4.1.315
   Glcbeta1->3acyl2Gro + UDP-glucose <-> Diglucosyl-diacylglycerol + UDP  (cytosol)
   Genes: rgn:RGna_05950

8. Phosphatidylglycerol:Membrane-Derived-Oligosaccharide-D-Glucose Glycerophosphotransferase (rxn06850_c), EC 2.7.8.20
   Phosphatidylglycerol + Diglucosyl-diacylglycerol <-> Glycerophosphoglycoglycerolipid + 1,2-Diacyl-sn-glycerol  (cytosol)
   Genes: orn:DV701_17895 or cce:Ccel_3207

9. UDPglucose:1,2-diacylglycerol 3-D-glucosyltransferase (rxn06219_c), EC 2.4.1.157, 2.4.1.336
   UDP-glucose + 1,2-Diacyl-sn-glycerol <-> Glcbeta1->3acyl2Gro + UDP  (cytosol)
   Genes: rgn:RGna_05950 or tnr:Thena_0183

Genes: ppsc:EHS13_21335, rto:RTO_02770, pjd:Pjdr2_3202, bprs:CK3_07990, vpn:A21D_00453, csci:HDCHBGLK_00663, bon:A361_22595, bcn:Bcen_1660, apr:Apre_0330, rum:CK1_37570, rgn:RGna_05950, tnr:Thena_0183, orn:DV701_17895, cce:Ccel_3207, det:DET0149, rhw:BFN03_00240